AGORA2 Staphylococcus aureus M0646: Propanoate metabolism
Organism: Staphylococcus aureus M0646
5 reactions and 7 genes.

1. Acetoacetyl Coenzyme A:Acetate Coa-Transferase, EC 6.2.1.16
   Acetoacetate + ATP + CoA => Acetoacetyl-CoA + AMP + Diphosphate  (cytosol)
   Genes: unknown gene and (B709_RS10395 or B709_RS11990 or B709_RS10125)
   Rhea 16120; KEGG R01357; MetaNetX MNXR95136

2. 2-Oxobutanoate formate lyase, EC 2.3.1.54
   2-Oxobutanoate + CoA => Formate + Propanoyl-CoA  (cytosol)
   Genes: B709_RS10355
   MetaNetX MNXR3938

3. Phosphate acetyltransferase, EC 2.3.1.8
   phosphate + Propanoyl-CoA => CoA + Propanoyl phosphate  (cytosol)
   Genes: B709_RS12055
   MetaNetX MNXR4501

4. Propionate kinase, EC 2.7.2.1
   ADP + Propanoyl phosphate <=> ATP + Propionate  (cytosol)
   Genes: B709_RS04330
   MetaNetX MNXR4375

5. Acetate Coenzyme A Ligase (ADP-Forming), EC 6.2.1.13
   ATP + CoA + Propionate => ADP + phosphate + Propanoyl-CoA  (cytosol)
   Genes: unknown gene and B709_RS04440
   MetaNetX MNXR95221

Genes: B709_RS10395, B709_RS11990, B709_RS10125, B709_RS04440, B709_RS10355, B709_RS04330, B709_RS12055